Organism: Escherichia coli str. K-12 substr. DH10B
Category: Metabolite Pathway / Metabolic

Description:
Phospholipids are membrane components in E. coli. The major phospholipids of E. coli are phosphatidylethanolamine, phosphatidylglycerol, and cardiolipin. All phospholipids contain sn-glycerol-3-phosphate esterified with fatty acids at the sn-1 and sn-2 positions. The reaction starts from a glycerone phosphate (dihydroxyacetone phosphate) produced in glycolysis. The glycerone phosphate is transformed into an sn-glycerol 3-phosphate (glycerol 3 phosphate) by NADPH-driven glycerol-3-phosphate dehydrogenase. sn-Glycerol 3-phosphate is transformed to a 1-acyl-sn-glycerol 3-phosphate (lysophosphatidic acid). This can be achieved by an sn-glycerol-3-phosphate acyltransferase that interacts either with a long-chain acyl-CoA or with an acyl-[acp]. The 1-acyl-sn-glycerol 3-phosphate is transformed into a 1,2-diacyl-sn-glycerol 3-phosphate (phosphatidic acid) through a 1-acylglycerol-3-phosphate O-acyltransferase. This compound is then converted into a CPD-diacylglycerol through a CTP phosphatidate cytididyltransferase. CPD-diacylglycerol can be transformed either into an L-1-phosphatidylserine or an L-1-phosphatidylglycerol-phosphate through a phosphatidylserine synthase or a phosphatidylglycerophosphate synthase, respectively. The L-1-phosphatidylserine transforms into L-1-phosphatidylethanolamine through a phosphatidylserine decarboxylase. On the other hand, L-1-phosphatidylglycerol-phosphate gets transformed into an L-1-phosphatidyl-glycerol through a phosphatidylglycerophosphatase. These 2 products combine to produce a cardiolipin and an ethanolamine. The L-1 phosphatidyl-glycerol can also interact with cardiolipin synthase resulting in a glycerol and a cardiolipin.

References:
PMID 8041620, PMID 9278503, PMID 16738553, PMID 10074094, PMID 6251087, PMID 6997313, PMID 1557036, PMID 2995358, PMID 2002065, PMID 9205837, PMID 3042771, PMID 7610040, PMID 3003065, PMID 8195097, PMID 9097040, PMID 2846511, PMID 8940025

Pathway: Phospholipid Biosynthesis CL(14:0/16:0/14:0/16:1(9Z)) (SMP0603041)